One subsystem of Gut microbiome atlas model msp_0564, a genome-scale metabolic model of [Fusobacterium] sp. CAG:439 (metagenomic species pangenome msp_0564): 5 reactions.
The model file names no subsystems; reactions are grouped by the subsystem or pathway that their identifiers have in BiGG, VMH, KEGG or MetaCyc, so a group may be only a fragment of its pathway.

1. gamma-Amino-gamma-cyanobutanoate aminohydrolase, EC 3.5.5.1
   NH3 + L-Glutamate => 2 H2O + H+ + 4-Amino-4-cyanobutanoic acid  (cytosol)

2. amygdalin beta-glucosidase, EC 3.2.1.117
   H2O + (R)-Amygdalin => D-Glucose + (R)-Prunasin  (cytosol)

3. (R)-Prunasin beta-D-glucohydrolase, EC 3.2.1.118
   H2O + (R)-Prunasin => D-Glucose + Mandelonitrile  (cytosol)

4. alpha-Aminopropiononitrile aminohydrolase, EC 3.5.5.1
   NH3 + Alanine => 2 H2O + H+ + alpha-Aminopropiononitrile  (cytosol)

5. nitrilase, EC 3.5.5.1
   NH3 + L-Alanine => 2 H2O + H+ + alpha-Aminopropiononitrile  (cytosol)

Subsystem: Cyanoamino acid metabolism